One subsystem of bin3.mdl (vicru93/Community-scale-metabolic-modelling-in-AD), a genome-scale metabolic model of an organism or community that the file does not name: 10 reactions and 14 genes.
The model file names no subsystems; reactions are grouped by the subsystem or pathway that their identifiers have in BiGG, VMH, KEGG or MetaCyc, so a group may be only a fragment of its pathway.

reaction | equation | compartment | EC | gene rule | PMID
Deamido-NAD+:L-glutamine amido-ligase (AMP-forming) | H2O + ATP + L-Glutamine + Deamido-NAD -> NAD + PPi + AMP + L-Glutamate + 2 H+ | cytosol | 6.3.5.1 | Clostridiales_bacterium.CDS.990 | -
Nicotinamide amidohydrolase | H2O + Nicotinamide -> NH3 + Niacin | cytosol | 3.5.1.19, 3.5.1.4 | Clostridiales_bacterium.CDS.1783 and Clostridiales_bacterium.CDS.1783_mRNA | -
nicotinic acid mononucleotide pyrophosphorylase | H2O + ATP + PRPP + Niacin -> ADP + Phosphate + PPi + H+ + Nicotinate ribonucleotide | cytosol | 6.3.4.21, 2.4.2.11 | Clostridiales_bacterium.CDS.1785 and Clostridiales_bacterium.CDS.1785_mRNA | -
Nicotinamide-D-ribonucleotide amidohydrolase | H2O + Nicotinamide ribonucleotide <-> NH3 + Nicotinate ribonucleotide | cytosol | 3.5.1.42 | Clostridiales_bacterium.CDS.348 | -
Nicotinate D-ribonucleotide:diphosphate phosphoribosyltransferase | PPi + Nicotinate ribonucleotide <-> PRPP + Niacin | cytosol | 2.4.2.11 | Clostridiales_bacterium.CDS.1785 and Clostridiales_bacterium.CDS.1785_mRNA | -
Nicotinate-nucleotide:pyrophosphate phosphoribosyltransferase (carboxylating) | H+ + PRPP + Quinolinate -> CO2 + PPi + Nicotinate ribonucleotide | cytosol | 2.4.2.19 | Clostridiales_bacterium.CDS.172 and Clostridiales_bacterium.CDS.172_mRNA | -
L-aspartate:oxygen oxidoreductase | O2 + L-Aspartate -> H2O2 + H+ + Iminoaspartate | cytosol | 1.4.3.16 | Clostridiales_bacterium.CDS.173 and Clostridiales_bacterium.CDS.173_mRNA and Clostridiales_bacterium.CDS.552 and Clostridiales_bacterium.CDS.552_mRNA | -
glycerone phosphate:iminosuccinate alkyltransferase (cyclizing) | Glycerone-phosphate + Iminoaspartate -> 2 H2O + Phosphate + Quinolinate | cytosol | 2.5.1.72 | Clostridiales_bacterium.CDS.1564_mRNA and Clostridiales_bacterium.CDS.1564 | -
deamido-NAD+:ammonia ligase (AMP-forming) | ATP + NH3 + Deamido-NAD -> NAD + PPi + AMP + 2 H+ | cytosol | 6.3.1.5, 6.3.5.1 | Clostridiales_bacterium.CDS.990 | -
NAD+ phosphohydrolase | H2O + NAD -> AMP + 2 H+ + Nicotinamide ribonucleotide | cytosol | 3.6.1.9, 3.6.1.22 | - | -

Subsystem: Nicotinate and nicotinamide metabolism